Purine and Pyrimidine Biosynthesis in Ruminococcus flavefaciens FD 1
Subsystem of EMBL GEMs Ruminococcus flavefaciens FD 1, a genome-scale metabolic model of Ruminococcus flavefaciens FD 1. It holds 21 reactions and 20 genes.
The model file names no subsystems; reactions are grouped by the subsystem or pathway that their identifiers have in BiGG, VMH, KEGG or MetaCyc, so a group may be only a fragment of its pathway.

1. Adenylosuccinate synthase (ADSS), EC 6.3.4.4
   L-Aspartate + GTP + IMP => N6-(1,2-Dicarboxyethyl)-AMP + GDP + 2 H+ + Phosphate  (cytosol)
   Genes: WP_009983165.1

2. Adenylsuccinate lyase (ADSL1r), EC 4.3.2.2
   N6-(1,2-Dicarboxyethyl)-AMP <=> AMP + Fumarate  (cytosol)
   Genes: WP_009985041.1

3. Adenylosuccinate lyase (ADSL2r), EC 4.3.2.2
   (S)-2-[5-Amino-1-(5-phospho-D-ribosyl)imidazole-4-carboxamido]succinate <=> 5-Amino-1-(5-Phospho-D-ribosyl)imidazole-4-carboxamide + Fumarate  (cytosol)
   Genes: WP_009985041.1

4. Phosphoribosylaminoimidazolecarboxamide formyltransferase (AICART), EC 2.1.2.3
   10-Formyltetrahydrofolate + 5-Amino-1-(5-Phospho-D-ribosyl)imidazole-4-carboxamide <=> 5-Formamido-1-(5-phospho-D-ribosyl)imidazole-4-carboxamide + 5,6,7,8-Tetrahydrofolate  (cytosol)
   Genes: WP_009983918.1

5. IMP cyclohydrolase (IMPC), EC 3.5.4.10
   H2O + IMP <=> 5-Formamido-1-(5-phospho-D-ribosyl)imidazole-4-carboxamide  (cytosol)
   Genes: WP_009983918.1

6. Phosphoribosylglycinamide formyltransferase (GARFT), EC 2.1.2.2
   10-Formyltetrahydrofolate + N1-(5-Phospho-D-ribosyl)glycinamide <=> N2-Formyl-N1-(5-phospho-D-ribosyl)glycinamide + H+ + 5,6,7,8-Tetrahydrofolate  (cytosol)
   Genes: WP_009983909.1

7. Phosphoribosylformylglycinamidine synthase (PRFGS), EC 6.3.5.3
   ATP + N2-Formyl-N1-(5-phospho-D-ribosyl)glycinamide + L-Glutamine + H2O => ADP + 2-(Formamido)-N1-(5-phospho-D-ribosyl)acetamidine + L-Glutamate + H+ + Phosphate  (cytosol)
   Genes: WP_009984536.1

8. Phosphoribosylaminoimidazole synthase (PRAIS), EC 6.3.3.1
   ATP + 2-(Formamido)-N1-(5-phospho-D-ribosyl)acetamidine => ADP + 5-amino-1-(5-phospho-D-ribosyl)imidazole + 2 H+ + Phosphate  (cytosol)
   Genes: WP_009983903.1

9. Aspartate carbamoyltransferase (ASPCT), EC 2.1.3.2
   L-Aspartate + Carbamoyl phosphate => N-Carbamoyl-L-aspartate + H+ + Phosphate  (cytosol)

10. Dihydroorotase (DHORTS), EC 3.5.2.3
   (S)-Dihydroorotate + H2O <=> N-Carbamoyl-L-aspartate + H+  (cytosol)
   Genes: WP_009983949.1

11. CTP synthase (glutamine) (CTPS2), EC 6.3.4.2
   ATP + L-Glutamine + H2O + UTP => ADP + CTP + L-Glutamate + 2 H+ + Phosphate  (cytosol)
   Genes: WP_009986967.1

12. Dihydroorotic acid (menaquinone-8) (DHORD5)
   (S)-Dihydroorotate + Menaquinone 8 => Menaquinol 8 + Orotate  (cytosol)
   Genes: WP_009983547.1 and WP_009983548.1

13. Orotate phosphoribosyltransferase (ORPT), EC 2.4.2.10
   Orotidine 5'-phosphate + Diphosphate <=> Orotate + 5-Phospho-alpha-D-ribose 1-diphosphate  (cytosol)
   Genes: WP_009984675.1

14. Glutamine phosphoribosyldiphosphate amidotransferase (GLUPRT), EC 2.4.2.14
   L-Glutamine + H2O + 5-Phospho-alpha-D-ribose 1-diphosphate => L-Glutamate + Diphosphate + 5-Phospho-beta-D-ribosylamine  (cytosol)
   Genes: WP_009983902.1 or WP_009986976.1

15. Phosphoribosylglycinamide synthase (PRAGSr), EC 6.3.4.13
   ATP + Glycine + 5-Phospho-beta-D-ribosylamine <=> ADP + N1-(5-Phospho-D-ribosyl)glycinamide + H+ + Phosphate  (cytosol)
   Genes: WP_009984950.1

16. Dihydoorotic acid dehydrogenase  irreversible (DHORDi), EC 1.3.99.11
   (S)-Dihydroorotate + O2 => Hydrogen peroxide + Orotate  (cytosol)
   Genes: WP_009983547.1 and WP_009983548.1

17. IMP dehydrogenase (IMPD), EC 1.1.1.205
   H2O + IMP + NAD+ => H+ + NADH + Xanthosine 5'-phosphate  (cytosol)
   Genes: WP_009984404.1 or WP_009985661.1

18. GMP synthase (GMPS2), EC 6.3.5.2
   ATP + L-Glutamine + H2O + Xanthosine 5'-phosphate => AMP + L-Glutamate + GMP + 2 H+ + Diphosphate  (cytosol)
   Genes: WP_009982803.1

19. Guanylate kinase  GMPdATP (GK2), EC 2.7.4.8
   DATP + GMP <=> DADP + GDP  (cytosol)
   Genes: WP_009987711.1

20. Orotidine-5'-phosphate decarboxylase (OMPDC), EC 4.1.1.23
   H+ + Orotidine 5'-phosphate => CO2 + UMP  (cytosol)
   Genes: WP_009983952.1

21. Phosphoribosylaminoimidazolesuccinocarboxamide synthase (PRASCSi), EC 6.3.2.6
   5-amino-1-(5-phospho-D-ribosyl)imidazole-4-carboxylate + L-Aspartate + ATP => (S)-2-[5-Amino-1-(5-phospho-D-ribosyl)imidazole-4-carboxamido]succinate + ADP + H+ + Phosphate  (cytosol)
   Genes: WP_009983900.1